Citric acid cycle in Enterococcus faecium E1050
Subsystem of AGORA2 Enterococcus faecium E1050, a genome-scale metabolic model of Enterococcus faecium E1050, version 2.01. It holds 6 reactions and 8 genes.

1. Citrate Lyase (CITL), EC 4.1.3.6
   Citrate -> Acetate + Oxaloacetate  (cytosol)
   Genes: OGQ_RS15760 or OGQ_RS15765 or OGQ_RS15755

2. Malate Dehydrogenase (MDH), EC 1.1.1.299, 1.1.1.37
   L-malate + NAD+ <-> H+ + NADH + Oxaloacetate  (cytosol)
   Genes: 1138889.3.1338_38.peg or 1138889.3.2475_38.peg

3. phosphoenolpyruvate carboxykinase (PPCKr), EC 4.1.1.49
   ATP + Oxaloacetate <-> ADP + CO2 + Phosphoenolpyruvate  (cytosol)
   Genes: OGQ_RS05715

4. malic enzyme (NAD) (ME1), EC 1.1.1.38
   L-malate + NAD+ -> CO2 + NADH + Pyruvate  (cytosol)
   Genes: OGQ_RS06580

5. fumarate reductase (FRD7), EC 1.3.99.1
   Fumarate + Ubiquinol-8 -> Ubiquinone-8 + Succinate  (cytosol)

6. succinate dehydrogenase (SUCD1), EC 1.3.5.2
   FAD + Succinate <-> FADH2 + Fumarate  (cytosol)
   Genes: OGQ_RS06430

Genes: OGQ_RS15760, OGQ_RS15765, OGQ_RS15755, 1138889.3.1338_38.peg, 1138889.3.2475_38.peg, OGQ_RS06580, OGQ_RS05715, OGQ_RS06430